One subsystem of Path2Models BMID000000142814, a genome-scale metabolic model of Escherichia coli APEC O78: 18 reactions and 15 genes.
The model assigns no subsystems; reactions are grouped by the KEGG pathway of their KEGG reaction, so a group may be only a fragment of its pathway. Arrows are two-way because the pipeline did not curate directions.

1. Biotinyl-5'-AMP:apo-[carboxylase] ligase (AMP-forming), EC 6.3.4.10, 6.3.4.11, 6.3.4.15, 6.3.4.9
   H(+) + AMP + Holo-[carboxylase] ⇌ biotinyl-5'-AMP + Apo-[carboxylase]  (intracellular)
   Genes: APECO78_00645

2. biotin:CoA ligase (AMP-forming), EC 6.2.1.11, 6.3.4.10, 6.3.4.11, 6.3.4.15, 6.3.4.9
   H(+) + ATP + biotin ⇌ diphosphate(3-) + biotinyl-5'-AMP  (intracellular)
   Genes: APECO78_00645

3. 7,8-Diaminononanoate:carbon-dioxide cyclo-ligase, EC 6.3.3.3
   3 H(+) + dethiobiotin(1-) + ADP + phosphate ⇌ 7,8-diaminononanoate cation + CO(2) + ATP  (intracellular)
   Genes: APECO78_07560 or APECO78_11765

4. 6-Carboxyhexanoyl-CoA:L-alanine C-carboxyhexanoyltransferase (decarboxylating), EC 2.3.1.47
   H(+) + L-alanine zwitterion + pimeloyl-CoA(5-) ⇌ 8-amino-7-oxononanoic acid zwitterion + CoA + CO(2)  (intracellular)
   Genes: APECO78_07550 or APECO78_18680

5. S-Adenosyl-L-methionine:8-amino-7-oxononanoate aminotransferase, EC 2.6.1.62
   8-amino-7-oxononanoic acid zwitterion + S-adenosyl-L-methionine ⇌ 7,8-diaminononanoate cation + S-adenosyl-4-methylthio-2-oxobutanoate  (intracellular)
   Genes: APECO78_07540

6. RXN-11484.c, EC 2.3.1.47
   8-amino-7-oxononanoic acid zwitterion + CO(2) + holo-[acyl-carrier protein] ⇌ Pimelyl-[acyl-carrier protein] + L-alanine zwitterion  (intracellular)
   Genes: APECO78_07550 or APECO78_18680

7. pimelyl-[acyl-carrier protein] methyl ester hydrolase, EC 3.1.1.85
   Pimelyl-[acyl-carrier protein] + methanol ⇌ Pimelyl-[acyl-carrier protein] methyl ester + H2O  (intracellular)
   Genes: APECO78_20850

8. pimelyl-[acyl-carrier protein]-methyl-ester:NADP+ oxidoreductase, EC 1.3.1.10
   H(+) + NADPH + Enoylpimeloyl-[acp] methyl ester ⇌ Pimelyl-[acyl-carrier protein] methyl ester + NADP(+)  (intracellular)
   Genes: APECO78_10315

9. 3-hydroxyglutaryl-[acp]-methyl-ester:NADP+ oxidoreductase, EC 1.1.1.100
   H(+) + NADPH + 3-Ketoglutaryl-[acp] methyl ester ⇌ NADP(+) + 3-Hydroxyglutaryl-[acp] methyl ester  (intracellular)
   Genes: APECO78_09425

10. 3-hydroxyglutaryl-[acp]-methyl-ester hydro-lyase, EC 4.2.1.59
   H2O + Enoylglutaryl-[acp] methyl ester ⇌ 3-Hydroxyglutaryl-[acp] methyl ester  (intracellular)
   Genes: APECO78_04330

11. glutaryl-[acp]-methyl-ester:NADP+ oxidoreductase, EC 1.3.1.10
   H(+) + NADPH + Enoylglutaryl-[acp] methyl ester ⇌ NADP(+) + Glutaryl-[acp] methyl ester  (intracellular)
   Genes: APECO78_10315

12. glutaryl-[acp]-methyl-ester:malonyl-[acyl-carrier protein] C-acyltransferase (decarboxylating), EC 2.3.1.179, 2.3.1.41
   CO(2) + holo-[acyl-carrier protein] + 3-Ketopimeloyl-[acp] methyl ester ⇌ carboxyacetyl-[acyl-carrier protein] + Glutaryl-[acp] methyl ester  (intracellular)
   Genes: APECO78_15435 or APECO78_09435

13. S-adenosyl-L-methionine:malonyl-CoA O-methyltransferase, EC 2.1.1.197
   H(+) + S-adenosyl-L-homocysteine + Malonyl-[acp] methyl ester ⇌ S-adenosyl-L-methionine + carboxyacetyl-[acyl-carrier protein]  (intracellular)
   Genes: APECO78_07555

14. dethiobiotin:sulfur sulfurtransferase, EC 2.8.1.6
   2 H(+) + dethiobiotin(1-) + 2 S-adenosyl-L-methionine + 2 e(-) + a sulfur acceptor ⇌ biotin + 2 5'-deoxyadenosine + 2 L-methionine zwitterion  (intracellular)
   Genes: APECO78_07545

15. Biotin sulfoxide reductase, EC 1.-.-.-
   H2O + biotin + NADP(+) ⇌ H(+) + biotinate sulfoxide + NADPH  (intracellular)
   Genes: APECO78_21565

16. malonyl-[acyl-carrier protein]-methyl-ester:malonyl-[acyl-carrier protein] C-acyltransferase, EC 2.3.1.179, 2.3.1.41
   CO(2) + holo-[acyl-carrier protein] + 3-Ketoglutaryl-[acp] methyl ester ⇌ carboxyacetyl-[acyl-carrier protein] + Malonyl-[acp] methyl ester  (intracellular)
   Genes: APECO78_15435 or APECO78_09435

17. 3-hydroxypimeloyl-[acp]-methyl-ester:NADP+ oxidoreductase, EC 1.1.1.100
   H(+) + NADPH + 3-Ketopimeloyl-[acp] methyl ester ⇌ NADP(+) + 3-Hydroxypimeloyl-[acp] methyl ester  (intracellular)
   Genes: APECO78_09425

18. 3-hydroxypimeloyl-[acp]-methyl-ester hydro-lyase, EC 4.2.1.59
   H2O + Enoylpimeloyl-[acp] methyl ester ⇌ 3-Hydroxypimeloyl-[acp] methyl ester  (intracellular)
   Genes: APECO78_04330

Subsystem: Biotin metabolism